One subsystem of Achromobacter xylosoxidans GCA_022870085.1 (cristalzucsd/Achromobacter_xylosoxidans), a genome-scale metabolic model of Achromobacter xylosoxidans: 40 reactions and 3 genes.
The model file names no subsystems; reactions are grouped by the subsystem or pathway that their identifiers have in BiGG, VMH, KEGG or MetaCyc, so a group may be only a fragment of its pathway.

reaction | equation | compartment | EC | gene rule | PMID
DsbA protein reoxidation reaction (aerobic) | Periplasmic protein disulfide isomerase I (reduced) [periplasm] + Ubiquinone-8 [cytoplasm] → Ubiquinol-8 [cytoplasm] + Periplasmic protein disulfide isomerase I (oxidized) [periplasm] | several | - | G_UON43402__46__1 [UON43402.1] and G_UON39841__46__1 [UON39841.1] | -
gg4abut transport via diffusion | Gamma-glutamyl-gamma aminobutyric acid [extracellular] ⇌ Gamma-glutamyl-gamma aminobutyric acid [periplasm] | several | - | - | -
gg4abut transport via diffusion | Gamma-glutamyl-gamma aminobutyric acid [periplasm] ⇌ Gamma-glutamyl-gamma aminobutyric acid [cytoplasm] | several | - | - | -
acglu transport via diffusion | N-Acetyl-L-glutamate [extracellular] ⇌ N-Acetyl-L-glutamate [periplasm] | several | - | - | -
acglu transport via diffusion | N-Acetyl-L-glutamate [periplasm] ⇌ N-Acetyl-L-glutamate [cytoplasm] | several | - | - | -
glu__D transport via diffusion | D-Glutamate [extracellular] ⇌ D-Glutamate [periplasm] | several | - | - | -
glu__D transport via diffusion | D-Glutamate [periplasm] ⇌ D-Glutamate [cytoplasm] | several | - | - | -
Hydroxylamine transport via diffusion | Hydroxylamine [extracellular] → Hydroxylamine [periplasm] | several | - | - | -
Hydroxylamine transport via diffusion | Hydroxylamine [periplasm] → Hydroxylamine [cytoplasm] | several | - | - | -
Dipeptide transport via ABC system gly asp | ATP [cytoplasm] + H2O [cytoplasm] + Gly asp L [extracellular] → H+ [cytoplasm] + ADP [cytoplasm] + Phosphate [cytoplasm] + Gly asp L [periplasm] | several | - | - | -
Dipeptide transport via diffusion | Gly asp L [periplasm] → Gly asp L [cytoplasm] | several | - | - | -
Dipeptide transport via ABC system gly glu | ATP [cytoplasm] + H2O [cytoplasm] + Gly glu L [extracellular] → H+ [cytoplasm] + ADP [cytoplasm] + Phosphate [cytoplasm] + Gly glu L [periplasm] | several | - | - | -
Dipeptide transport via diffusion | Gly glu L [periplasm] → Gly glu L [cytoplasm] | several | - | - | -
Dipeptide transport via ABC system ala gly | ATP [cytoplasm] + H2O [cytoplasm] + L alanylglycine [extracellular] → H+ [cytoplasm] + ADP [cytoplasm] + Phosphate [cytoplasm] + L alanylglycine [periplasm] | several | - | - | -
L_alagly transport via diffusion | L alanylglycine [periplasm] → L alanylglycine [cytoplasm] | several | - | - | -
Dipeptide transport via ABC system gly pro L | ATP [cytoplasm] + H2O [cytoplasm] + Gly pro L [extracellular] → H+ [cytoplasm] + ADP [cytoplasm] + Phosphate [cytoplasm] + Gly pro L [periplasm] | several | - | - | -
gly_pro__L transport via diffusion | Gly pro L [periplasm] → Gly pro L [cytoplasm] | several | - | - | -
Dipeptide transport via ABC system ala asp | ATP [cytoplasm] + H2O [cytoplasm] + Ala L asp L [extracellular] → H+ [cytoplasm] + ADP [cytoplasm] + Phosphate [cytoplasm] + Ala L asp L [periplasm] | several | - | - | -
ala_L_asp__L transport via diffusion | Ala L asp L [periplasm] → Ala L asp L [cytoplasm] | several | - | - | -
Dipeptide transport via ABC system ala gln | ATP [cytoplasm] + H2O [cytoplasm] + Ala Gln [extracellular] → H+ [cytoplasm] + ADP [cytoplasm] + Phosphate [cytoplasm] + Ala Gln [periplasm] | several | - | - | -
ala_L_gln__L transport via diffusion | Ala Gln [periplasm] → Ala Gln [cytoplasm] | several | - | - | -
Dipeptide transport via ABC system ala glu | ATP [cytoplasm] + H2O [cytoplasm] + Ala L glu L [extracellular] → H+ [cytoplasm] + ADP [cytoplasm] + Phosphate [cytoplasm] + Ala L glu L [periplasm] | several | - | - | -
ala_L_glu__L transport via diffusion | Ala L glu L [periplasm] → Ala L glu L [cytoplasm] | several | - | - | -
Dipeptide transport via ABC system ala his | ATP [cytoplasm] + H2O [cytoplasm] + Ala His [extracellular] → H+ [cytoplasm] + ADP [cytoplasm] + Phosphate [cytoplasm] + Ala His [periplasm] | several | - | - | -
ala_L_his__L transport via diffusion | Ala His [periplasm] → Ala His [cytoplasm] | several | - | - | -
Dipeptide transport via ABC system ala leu | ATP [cytoplasm] + H2O [cytoplasm] + Ala Leu [extracellular] → H+ [cytoplasm] + ADP [cytoplasm] + Phosphate [cytoplasm] + Ala Leu [periplasm] | several | - | - | -
ala_L_leu__L transport via diffusion | Ala Leu [periplasm] → Ala Leu [cytoplasm] | several | - | - | -
Dipeptide transport via ABC system ala thr | ATP [cytoplasm] + H2O [cytoplasm] + Ala L Thr L [extracellular] → H+ [cytoplasm] + ADP [cytoplasm] + Phosphate [cytoplasm] + Ala L Thr L [periplasm] | several | - | - | -
ala_L_Thr__L transport via diffusion | Ala L Thr L [periplasm] → Ala L Thr L [cytoplasm] | several | - | - | -
Dipeptide transport via ABC system gly asn | ATP [cytoplasm] + H2O [cytoplasm] + Gly asn L [extracellular] → H+ [cytoplasm] + ADP [cytoplasm] + Phosphate [cytoplasm] + Gly asn L [periplasm] | several | - | - | -
gly_asn__L transport via diffusion | Gly asn L [periplasm] → Gly asn L [cytoplasm] | several | - | - | -
Dipeptide transport via ABC system gly gln | ATP [cytoplasm] + H2O [cytoplasm] + Gly Gln [extracellular] → H+ [cytoplasm] + ADP [cytoplasm] + Phosphate [cytoplasm] + Gly Gln [periplasm] | several | - | - | -
gly_gln__L transport via diffusion | Gly Gln [periplasm] → Gly Gln [cytoplasm] | several | - | - | -
Dipeptide transport via ABC system gly met | ATP [cytoplasm] + H2O [cytoplasm] + Gly Met [extracellular] → H+ [cytoplasm] + ADP [cytoplasm] + Phosphate [cytoplasm] + Gly Met [periplasm] | several | - | - | -
gly_met__L transport via diffusion | Gly Met [periplasm] → Gly Met [cytoplasm] | several | - | - | -
Dipeptide transport via ABC system met ala | ATP [cytoplasm] + H2O [cytoplasm] + Met L ala L [extracellular] → H+ [cytoplasm] + ADP [cytoplasm] + Phosphate [cytoplasm] + Met L ala L [periplasm] | several | - | - | -
met_L_ala__L transport via diffusion | Met L ala L [periplasm] → Met L ala L [cytoplasm] | several | - | - | -
Ammonia monooxygenase | 2 H+ [cytoplasm] + Ammonium [periplasm] + Ubiquinol-8 [cytoplasm] + O2 [periplasm] → H2O [periplasm] + 3 H+ [periplasm] + Ubiquinone-8 [cytoplasm] + Hydroxylamine [periplasm] | several | - | G_UON39990__46__1 [UON39990.1] | -
Cytochrome bc1 complex III | 2 H+ [cytoplasm] + Ubiquinol-8 [cytoplasm] + 2 oxidized cytochrome c [periplasm] → 4 H+ [periplasm] + Ubiquinone-8 [cytoplasm] + 2 reduced cytochrome c [periplasm] | several | - | - | -
Cytochrome c oxidase terminal oxidase | 4 H+ [cytoplasm] + 0.5 O2 [cytoplasm] + 2 reduced cytochrome c [periplasm] → 2 H+ [periplasm] + H2O [cytoplasm] + 2 oxidized cytochrome c [periplasm] | several | - | - | -

Genes: G_UON43402__46__1, G_UON39841__46__1, G_UON39990__46__1

Subsystem: Transport